Path2Models BMID000000142541: Biotin metabolism
Organism: Blattabacterium sp. (Blatta orientalis) str. Tarazona
8 reactions and 4 genes.
The model assigns no subsystems; reactions are grouped by the KEGG pathway of their KEGG reaction, so a group may be only a fragment of its pathway. Arrows are two-way because the pipeline did not curate directions.

1. Biotinyl-5'-AMP:apo-[carboxylase] ligase (AMP-forming), EC 6.3.4.10, 6.3.4.11, 6.3.4.15, 6.3.4.9
   H(+) + AMP + Holo-[carboxylase] <=> biotinyl-5'-AMP + Apo-[carboxylase]  (intracellular)
   Genes: BLBBOR_225

2. biotin:CoA ligase (AMP-forming), EC 6.2.1.11, 6.3.4.10, 6.3.4.11, 6.3.4.15, 6.3.4.9
   H(+) + ATP + biotin <=> diphosphate(3-) + biotinyl-5'-AMP  (intracellular)
   Genes: BLBBOR_225

3. 3-hydroxyglutaryl-[acp]-methyl-ester:NADP+ oxidoreductase, EC 1.1.1.100
   H(+) + NADPH + 3-Ketoglutaryl-[acp] methyl ester <=> NADP(+) + 3-Hydroxyglutaryl-[acp] methyl ester  (intracellular)
   Genes: BLBBOR_059

4. glutaryl-[acp]-methyl-ester:NADP+ oxidoreductase, EC 1.3.1.10
   H(+) + NADPH + Enoylglutaryl-[acp] methyl ester <=> NADP(+) + Glutaryl-[acp] methyl ester  (intracellular)
   Genes: BLBBOR_345

5. glutaryl-[acp]-methyl-ester:malonyl-[acyl-carrier protein] C-acyltransferase (decarboxylating), EC 2.3.1.179, 2.3.1.41
   CO(2) + holo-[acyl-carrier protein] + 3-Ketopimeloyl-[acp] methyl ester <=> carboxyacetyl-[acyl-carrier protein] + Glutaryl-[acp] methyl ester  (intracellular)
   Genes: BLBBOR_081

6. malonyl-[acyl-carrier protein]-methyl-ester:malonyl-[acyl-carrier protein] C-acyltransferase, EC 2.3.1.179, 2.3.1.41
   CO(2) + holo-[acyl-carrier protein] + 3-Ketoglutaryl-[acp] methyl ester <=> carboxyacetyl-[acyl-carrier protein] + Malonyl-[acp] methyl ester  (intracellular)
   Genes: BLBBOR_081

7. 3-hydroxypimeloyl-[acp]-methyl-ester:NADP+ oxidoreductase, EC 1.1.1.100
   H(+) + NADPH + 3-Ketopimeloyl-[acp] methyl ester <=> NADP(+) + 3-Hydroxypimeloyl-[acp] methyl ester  (intracellular)
   Genes: BLBBOR_059

8. pimelyl-[acyl-carrier protein]-methyl-ester:NADP+ oxidoreductase, EC 1.3.1.10
   H(+) + NADPH + Enoylpimeloyl-[acp] methyl ester <=> Pimelyl-[acyl-carrier protein] methyl ester + NADP(+)  (intracellular)
   Genes: BLBBOR_345